One subsystem of 1496.6000.PATRIC.KEGGprot.bhi (csbl/cdifficile_diet_interactions), a genome-scale metabolic model of an organism or community that the file does not name: 39 reactions and 44 genes.
The model file names no subsystems; reactions are grouped by the subsystem or pathway that their identifiers have in BiGG, VMH, KEGG or MetaCyc, so a group may be only a fragment of its pathway.
Identifiers like cdf:CD630_28650 are KEGG genes, often of other species, which seem to stand in for this genome's matching genes.

reaction | equation | compartment | EC | gene rule | PMID
Ferroxidase, Iron Ii:Oxygen Oxidoreductase | O2 + 4 Fe2+ + 4 H+ <=> 4 fe3 + 2 H2O | cytosol | 1.16.3.1 | cdf:CD630_28650 or saci:Sinac_7157 or hcv:FTV88_2344 | -
adenosylcobyric acid synthase (glutamine-hydrolysing) | Adenosyl cobyrinate diamide + 4 H2O + 4 ATP + 4 L-Glutamine <=> Adenosylcobyric acid + 4 ADP + 4 Phosphate + 4 L-Glutamate + 4 H+ | cytosol | 6.3.5.10 | cdf:CD630_34350 | -
Cobyrinate:L-Glutamine Amido-Ligase (Adp-Forming) | Cobyrinate + 2 H2O + 2 ATP + 2 L-Glutamine <=> Cob(II)yrinate diamide + 2 ADP + 2 Phosphate + 2 L-Glutamate + 2 H+ | cytosol | 6.3.5.11 | cdc:CD196_3210 | -
rxn06887 | Hydrogenobyrinate + 2 H2O + 2 ATP + 2 L-Glutamine <=> Hydrogenobyrinate diamide + 2 ADP + 2 Phosphate + 2 L-Glutamate + 2 H+ | cytosol | 6.3.5.9 | cdc:CD196_3210 | -
Hydrogenobyrinic-Acid-A,C-Diamide:Cobalt Cobalt-Ligase (Adp-Forming) | H2O + ATP + Co2+ + Hydrogenobyrinate diamide <=> ADP + Phosphate + 5 H+ + Cob(II)yrinate diamide | cytosol | 6.6.1.2 | ruk:A4V00_03225 | -
Adenosylcobinamide-Phosphate Synthase | (R)-1-Aminopropan-2-yl phosphate + ATP + Adenosylcobyric acid <=> Adenosyl cobinamide phosphate + ADP + Phosphate + H+ | cytosol | 6.3.1.10 | thv:ADU37_CDS17790 or cdc:CD196_3209 | -
rxn04413 | GTP + Adenosyl cobinamide <=> GDP + H+ + Adenosyl cobinamide phosphate | cytosol | 2.7.1.156 | cdf:CD630_34380 | -
Adenosyl cobinamide phosphate guanyltransferase | GTP + Adenosyl cobinamide phosphate <=> Adenosylcobinamide-GDP + PPi | cytosol | 2.7.7.62 | cdf:CD630_34380 | -
Cobs | Adenosylcobinamide-GDP + alpha-Ribazole <=> H+ + GMP + Calomide | cytosol | 2.7.8.26 | cdf:CD630_34370 | -
Atp:Cob(I)Alamin Co-Beta-Adenosyltransferase | Cbl + ATP <=> Calomide + Triphosphate | cytosol | 2.5.1.17 | cdf:CD630_19190 | -
Adenosyl cobinamide kinase | Adenosyl cobinamide + ATP <=> Adenosyl cobinamide phosphate + ADP + H+ | cytosol | 2.7.1.156 | cdf:CD630_34380 | -
adenosylcobyric acid:(R)-1-aminopropan-2-ol ligase (ADP-forming) | 1-Aminopropan-2-ol + ATP + Adenosylcobyric acid <=> Adenosyl cobinamide + ADP + Phosphate + H+ | cytosol | 6.3.1.10 | thv:ADU37_CDS17790 or cdc:CD196_3209 | -
S-Adenosyl-L-methionine:precorrin-3B C17-methyltransferase | Precorrin 3B + S-Adenosyl-L-methionine <=> Precorrin 4 + S-Adenosyl-homocysteine + 2 H+ | cytosol | 2.1.1.131 | cdf:CD630_34240 or fgo:C4N16_00305 | -
S-Adenosyl-L-Methionine:Cobalt-Precorrin-5B (C1)-Methyltransferase | S-Adenosyl-L-methionine + Cobalt-precorrin 5B <=> S-Adenosyl-homocysteine + Cobalt-precorrin 6 + H+ | cytosol | 2.1.1.195 | shi:Shel_21220 or fpr:FP2_02770 or fpa:FPR_29210 or pth:PTH_0951 or cdf:CD630_34290 | -
Uroporphyrinogen Methyltransferase | 2 S-Adenosyl-L-methionine + UroporphyrinogenIII <=> Precorrin 2 + 2 S-Adenosyl-homocysteine + H+ | cytosol | 2.1.1.107 | cdf:CD630_34200 | -
precorrin-3B C17-methyltransferase | Cobalt-precorrin 3 + S-Adenosyl-L-methionine <=> Cobalt-precorrin 4 + S-Adenosyl-homocysteine + H+ | cytosol | 2.1.1.131 | cdf:CD630_34240 or fgo:C4N16_00305 | -
S-adenosyl-L-methionine:precorrin-4 C11 methyltransferase | S-Adenosyl-L-methionine + Precorrin 4 <=> Precorrin 5 + S-Adenosyl-homocysteine + H+ | cytosol | 2.1.1.133 | cdf:CD630_34260 | -
Precorrin-4 C11-Methyltransferase | S-Adenosyl-L-methionine + Cobalt-precorrin 4 <=> Cobalt-precorrin 5 + S-Adenosyl-homocysteine | cytosol | 2.1.1.133 | cdf:CD630_34260 | -
Cobalt-Precorrin5A Hydrolase | H2O + Cobalt-precorrin 5 <=> H+ + Acetaldehyde + Cobalt-precorrin 5B | cytosol | 3.7.1.12 | cdf:CD630_34250 | -
S-Adenosyl-L-methionine:uroporphyrin-III C-methyltransferase | NAD + Precorrin 2 <=> NADH + 2 H+ + Sirohydrochlorin | cytosol | 1.3.1.76 | cdf:CD630_34180 | -
Anaerobic Cobalt Chelatase | Co2+ + Sirohydrochlorin <=> Cobalt-precorrin 2 + 2 H+ | cytosol | 4.99.1.3 | kal:KALB_1452 or cdf:CD630_34220 | -
Sirohydrochlorin Ferrochelatase | Sirohydrochlorin + Fe2+ <=> Siroheme + 2 H+ | cytosol | 4.99.1.4 | cdf:CD630_34180 | -
precorrin-6A reductase | NADPH + 2 H+ + Cobalt-precorrin 6 <=> Cobalt-precorrin 6B + NADP | cytosol | 1.3.1.54 | cdf:CD630_34230 | -
CobT | Dimethylbenzimidazole + Nicotinate ribonucleotide <=> H+ + Niacin + alpha-Ribazole 5'-phosphate | cytosol | 2.4.2.21 | cdf:CD630_34390 | -
alpha-ribazole 5-phosphate phosphatase | alpha-Ribazole 5'-phosphate + H2O => alpha-Ribazole + Phosphate | cytosol | 3.1.3.73 | thep:DYI95_010310 or cdc:CD196_3212 | -
precorrin-8X methylmutase | Cobalt-precorrin 8 <=> H+ + Cobyrinate | cytosol | 5.4.1.2, 5.4.99.60 | cdf:CD630_34300 | -
Precorrin 8X 11,12-methylmutase | Precorrin 8 + 3 H+ <=> Hydrogenobyrinate | cytosol | 5.4.1.2, 5.4.99.61 | cdf:CD630_34300 | -
threonine-phosphate synthase | ATP + L-Threonine <=> ADP + H+ + L-Threonine phosphate | cytosol | 2.7.1.-, 2.7.1.177 | cdf:CD630_34310 | -
L-threonine-O-3-phosphate carboxy-lyase | L-Threonine phosphate + H+ => CO2 + (R)-1-Aminopropan-2-yl phosphate | cytosol | 4.1.1.81 | cdf:CD630_34320 or cdc:CD196_2533 | -
precorrin-6Y:NADP+ oxidoreductase | Precorrin 6B + NADP <=> Precorrin 6A + NADPH + H+ | cytosol | 1.3.1.54 | cdf:CD630_34230 | -
(S)-4-Amino-5-oxopentanoate 4,5-aminomutase | L-Glutamate1-semialdehyde <=> 5-Aminolevulinate | cytosol | 5.4.3.8 | ncn:BZZ01_15460 | -
5-Aminolevulinate hydro-lyase(adding 5-aminolevulinate and | 2 5-Aminolevulinate => Porphobilinogen + 2 H2O + H+ | cytosol | 4.2.1.24 | cdf:CD630_34190 | -
(4-[2-carboxyethyl]-3-[carboxymethyl]pyrrol-2-yl)methyltransferase (hydrolysing) | H2O + 4 Porphobilinogen => Hydroxymethylbilane + 4 NH3 | cytosol | 2.5.1.61, 4.3.1.8 | cdf:CD630_34210 | -
Hydroxymethylbilane hydro-lyase(cyclizing) | Hydroxymethylbilane <=> UroporphyrinogenIII + H2O | cytosol | 4.2.1.75 | cdf:CD630_34200 or ial:IALB_0540 | -
Uroporphyrinogen Iii Decarboxylase | 4 H+ + UroporphyrinogenIII => 4 CO2 + CoproporphyrinogenIII | cytosol | 4.1.1.37 | cdf:CD630_17330 | -
Coproporphyrinogen-Iii:S-Adenosyl-L-Methionine Oxidoreductase(Decarboxylating) | CoproporphyrinogenIII + 2 S-Adenosyl-L-methionine <=> ProtoporphyrinogenIX + 2 5'-Deoxyadenosine + 2 CO2 + 2 L-Methionine | cytosol | 1.3.98.3, 1.3.99.22 | grl:LPB144_08830 or hcv:FTV88_0524 or roc:HF520_03170 or dca:Desca_0473 | -
protoporphyrinogen IX:menaquinone oxidoreductase | ProtoporphyrinogenIX + 3 mql7 <=> Protoporphyrin + 3 Menaquinol | cytosol | 1.3.5.3 | mhaz:BHR79_08075 or cdc:CD196_1602 | -
Magnesium-protoporphyrin IX chelatase | Mg + H2O + ATP + Protoporphyrin <=> Mg-protoporphyrin IX + ADP + Phosphate + 3 H+ | cytosol | 6.6.1.1 | cyb:CYB_0714 | -
RXN-10642 | UroporphyrinogenI + 4 H+ => CoproporphyrinogenI + 4 CO2 | cytosol | 4.1.1.37 | cdf:CD630_17330 | -

Genes: shi:Shel_21220, fpr:FP2_02770, fpa:FPR_29210, pth:PTH_0951, cdf:CD630_34290, cdf:CD630_28650, saci:Sinac_7157, hcv:FTV88_2344, cdf:CD630_34190, cdf:CD630_34210, cdc:CD196_3210, kal:KALB_1452, cdf:CD630_34220, thep:DYI95_010310, cdc:CD196_3212, cdf:CD630_34200, ial:IALB_0540, grl:LPB144_08830, hcv:FTV88_0524, roc:HF520_03170, dca:Desca_0473, cdf:CD630_34350, cdf:CD630_34240, fgo:C4N16_00305, thv:ADU37_CDS17790, cdc:CD196_3209, mhaz:BHR79_08075, cdc:CD196_1602, cdf:CD630_34390, cdf:CD630_34320, cdc:CD196_2533, ruk:A4V00_03225, cdf:CD630_34260, cdf:CD630_34300, cdf:CD630_19190, cdf:CD630_34180, cyb:CYB_0714, cdf:CD630_34310, cdf:CD630_34230, cdf:CD630_34370, ncn:BZZ01_15460, cdf:CD630_17330, cdf:CD630_34380, cdf:CD630_34250

Subsystem: Porphyrin and chlorophyll metabolism